Cardiolipin Biosynthesis CL(18:2(9Z,12Z)/20:3(8Z,11Z,14Z)/20:4(5Z,8Z,11Z,14Z)/20:4(8Z,11Z,14Z,17Z)) (SMP0085402, PW086420)

Organism: Caenorhabditis elegans
Category: Metabolite Pathway / Metabolic

Description
Cardiolipin (CL) is an important component of the inner mitochondrial membrane where it constitutes about 20% of the total lipid composition. It is essential for the optimal function of numerous enzymes that are involved in mitochondrial energy metabolism (Wikipedia). Cardiolipin biosynthesis occurs mainly in the mitochondria, but there also exists an alternative synthesis route for CDP-diacylglycerol that takes place in the endoplasmic reticulum. This second route may supplement this pathway. All membrane-localized enzymes are coloured dark green in the image. First, dihydroxyacetone phosphate (or glycerone phosphate) from glycolysis is used by the cytosolic enzyme glycerol-3-phosphate dehydrogenase [NAD(+)] to synthesize sn-glycerol 3-phosphate. Second, the mitochondrial outer membrane enzyme glycerol-3-phosphate acyltransferase esterifies an acyl-group to the sn-1 position of sn-glycerol 3-phosphate to form 1-acyl-sn-glycerol 3-phosphate (lysophosphatidic acid or LPA). Third, the enzyme 1-acyl-sn-glycerol-3-phosphate acyltransferase converts LPA into phosphatidic acid (PA or 1,2-diacyl-sn-glycerol 3-phosphate) by esterifying an acyl-group to the sn-2 position of the glycerol backbone. PA is then transferred to the inner mitochondrial membrane to continue cardiolipin synthesis. Fourth, magnesium-dependent phosphatidate cytidylyltransferase catalyzes the conversion of PA into CDP-diacylglycerol. Fifth, CDP-diacylglycerol--glycerol-3-phosphate 3-phosphatidyltransferase synthesizes phosphatidylglycerophosphate (PGP). Sixth, phosphatidylglycerophosphatase and protein-tyrosine phosphatase dephosphorylates PGP to form phosphatidylglycerol (PG). Last, cardiolipin synthase catalyzes the synthesis of cardiolipin by transferring a phosphatidyl group from a second CDP-diacylglycerol to PG.

Proteins
Probable glycerol-3-phosphate dehydrogenase 2 (gpdh-2, P34517); Probable cardiolipin synthase (CMP-forming) (crls-1, O01916); Uncharacterized protein (F13D11.3, Q19388); CDP-diacylglycerol--glycerol-3-phosphate 3-phosphatidyltransferase (pgs-1, Q9BL79); Phosphatidate cytidylyltransferase (cdgs-1, P53439); Putative 1-acyl-sn-glycerol-3-phosphate acyltransferase acl-1 (acl-1, Q93841); Probable glycerol-3-phosphate acyltransferase, mitochondrial (acl-6, Q22949)

Metabolites
CDP-DG(18:2(9Z,12Z)/20:3(8Z,11Z,14Z)); CDP-DG(20:4(5Z,8Z,11Z,14Z)/20:4(8Z,11Z,14Z,17Z)); CL(18:2(9Z,12Z)/20:3(8Z,11Z,14Z)/20:4(5Z,8Z,11Z,14Z)/20:4(8Z,11Z,14Z,17Z)); Coenzyme A; Cytidine monophosphate; Cytidine triphosphate; Dihomo-gamma-Linolenoyl-CoA; Dihydroxyacetone phosphate; Glycerol 3-phosphate; Hydrogen Ion; LPA(18:2(9Z,12Z)/0:0); Linoleoyl-CoA; NAD; NADH; PA(18:2(9Z,12Z)/20:3(8Z,11Z,14Z)); PG(18:2(9Z,12Z)/20:3(8Z,11Z,14Z)); PGP(18:2(9Z,12Z)/20:3(8Z,11Z,14Z)); Phosphate; Pyrophosphate; Water

Reactions
1. NADH + Dihydroxyacetone phosphate + Hydrogen Ion => NAD + Glycerol 3-phosphate; catalyst: Glycerol-3-phosphate dehydrogenase [NAD(+)], cytoplasmic (gpdh-2)
2. Linoleoyl-CoA + Glycerol 3-phosphate => Coenzyme A + LPA(18:2(9Z,12Z)/0:0); catalyst: Probable glycerol-3-phosphate acyltransferase, mitochondrial (acl-6)
3. LPA(18:2(9Z,12Z)/0:0) + Dihomo-gamma-Linolenoyl-CoA => Coenzyme A + PA(18:2(9Z,12Z)/20:3(8Z,11Z,14Z)); catalyst: Putative 1-acyl-sn-glycerol-3-phosphate acyltransferase acl-1 (acl-1)
4. Transport: PA(18:2(9Z,12Z)/20:3(8Z,11Z,14Z)) [Mitochondrial Outer Membrane] => PA(18:2(9Z,12Z)/20:3(8Z,11Z,14Z)) [Mitochondrial Inner Membrane]
5. Cytidine triphosphate + PA(18:2(9Z,12Z)/20:3(8Z,11Z,14Z)) => Pyrophosphate + CDP-DG(18:2(9Z,12Z)/20:3(8Z,11Z,14Z)); catalyst: Phosphatidate cytidylyltransferase (cdgs-1); EC 2.7.7.41
6. Glycerol 3-phosphate + CDP-DG(18:2(9Z,12Z)/20:3(8Z,11Z,14Z)) => Cytidine monophosphate + PGP(18:2(9Z,12Z)/20:3(8Z,11Z,14Z)); catalyst: CDP-diacylglycerol--glycerol-3-phosphate 3-phosphatidyltransferase (pgs-1); EC 2.7.8.5
7. Water + PGP(18:2(9Z,12Z)/20:3(8Z,11Z,14Z)) => PG(18:2(9Z,12Z)/20:3(8Z,11Z,14Z)) + Phosphate; catalyst: Uncharacterized protein (F13D11.3)
8. PG(18:2(9Z,12Z)/20:3(8Z,11Z,14Z)) + CDP-DG(20:4(5Z,8Z,11Z,14Z)/20:4(8Z,11Z,14Z,17Z)) => Cytidine monophosphate + CL(18:2(9Z,12Z)/20:3(8Z,11Z,14Z)/20:4(5Z,8Z,11Z,14Z)/20:4(8Z,11Z,14Z,17Z)); catalyst: Probable cardiolipin synthase (CMP-forming) (crls-1)

Linked pathways
Glycolysis via Dihydroxyacetone phosphate

References
PMID 22409430, PMID 28978773, PMID 26121959, PMID 7906398, PMID 9851916, PMID 24449268